One subsystem of Path2Models BMID000000140858, a genome-scale metabolic model of Schizosaccharomyces pombe (strain 972 / ATCC 24843): 39 reactions and 29 genes.
The model assigns no subsystems; reactions are grouped by the KEGG pathway of their KEGG reaction, so a group may be only a fragment of its pathway. Arrows are two-way because the pipeline did not curate directions.

1. ATP:L-aspartate 4-phosphotransferase, EC 2.7.2.4
   ATP + L-aspartate(1-) <-> 4-phosphonato-L-aspartic acid(2-) + ADP  (intracellular)
   Genes: hom3 [SPBC19F5_04]
   KEGG R00480

2. L-Aspartate-4-semialdehyde:NADP+ oxidoreductase (phosphorylating), EC 1.2.1.11
   H(+) + 4-phosphonato-L-aspartic acid(2-) + NADPH <-> L-aspartate 4-semialdehyde + NADP(+) + phosphate  (intracellular)
   Genes: hom2 [SPCC1827_06c]
   KEGG R02291

3. L-Homoserine:NAD+ oxidoreductase, EC 1.1.1.3
   H(+) + NADH(2-) + L-aspartate 4-semialdehyde <-> L-homoserine zwitterion + NAD(+)  (intracellular)
   Genes: hom6 [SPBC776_03]
   KEGG R01773

4. L-homoserine:NADP+ oxidoreductase, EC 1.1.1.3
   H(+) + L-aspartate 4-semialdehyde + NADPH <-> L-homoserine zwitterion + NADP(+)  (intracellular)
   Genes: hom6 [SPBC776_03]
   KEGG R01775

5. Acetyl-CoA:L-homoserine O-acetyltransferase, EC 2.3.1.31
   CoA + O-acetyl-L-homoserine zwitterion <-> acetyl-CoA(4-) + L-homoserine zwitterion  (intracellular)
   Genes: cys2 [SPBC106_17c] or met6 [SPBC56F2_11]
   KEGG R01776

6. acetyl-CoA:L-serine O-acetyltransferase, EC 2.3.1.30
   CoA + O-acetyl-L-serine zwitterion <-> acetyl-CoA(4-) + L-serine  (intracellular)
   Genes: SPOM_SPAC1039.08 [SPAC1039_08]
   KEGG R00586

7. 3-Mercaptolactate:NAD+ oxidoreductase, EC 1.1.1.27
   H(+) + NADH(2-) + 3-mercaptopyruvate <-> NAD(+) + 3-Mercaptolactate  (intracellular)
   Genes: SPOM_SPAC186.08C [SPAC186_08c]
   KEGG R03104

8. S-methyl-5-thio-D-ribulose-1-phosphate hydro-lyase, EC 4.2.1.109
   H2O + 5-(methylsulfanyl)-2,3-dioxopentyl phosphate(2-) <-> S-methyl-5-thio-D-ribulose 1-phosphate(2-)  (intracellular)
   Genes: mde1 [SPAC20H4_05c]
   KEGG R07392

9. 5-Methylthio-5-deoxy-D-ribose-1-phosphate ketol-isomerase, EC 5.3.1.23
   S-methyl-5-thio-alpha-D-ribose 1-phosphate(2-) <-> S-methyl-5-thio-D-ribulose 1-phosphate(2-)  (intracellular)
   Genes: mri1 [SPBC23E6_10c]
   KEGG R04420

10. S-methyl-5'-thioadenosine:phosphate S-methyl-5-thio-alpha-D-ribosyl-transferase, EC 2.4.2.28
   adenine + S-methyl-5-thio-alpha-D-ribose 1-phosphate(2-) <-> 5'-S-methyl-5'-thioadenosine + phosphate  (intracellular)
   Genes: mta1 [SPAC16C9_02c]
   KEGG R01402

11. S-adenosylmethioninamine:putrescine 3-aminopropyltransferase, EC 2.5.1.16
   H(+) + spermidine(3+) + 5'-S-methyl-5'-thioadenosine <-> putrescine + S-adenosylmethioninaminium  (intracellular)
   Genes: srm1 [SPBC12C2_07c]
   KEGG R01920

12. S-adenosyl-L-methionine carboxy-lyase [(5-deoxy-5-adenosyl)(3-aminopropyl)methylsulfonium-forming], EC 4.1.1.50
   H(+) + S-adenosyl-L-methionine <-> CO(2) + S-adenosylmethioninaminium  (intracellular)
   Genes: spe2 [SPBP4H10_05c]
   KEGG R00178

13. S-adenosylmethioninamine:spermidine 3-aminopropyltransferase, EC 2.5.1.16, 2.5.1.22
   H(+) + 5'-S-methyl-5'-thioadenosine + spermine(4+) <-> spermidine(3+) + S-adenosylmethioninaminium  (intracellular)
   Genes: srm1 [SPBC12C2_07c]
   KEGG R02869

14. L-cystathionine L-homocysteine-lyase (deaminating; pyruvate-forming), EC 4.4.1.8
   H2O + L-cystathionine dizwitterion <-> homocysteine zwitterion + NH4(+) + pyruvate  (intracellular)
   Genes: cbl1 [SPCC11E10_01]
   KEGG R01286

15. 5-Methyltetrahydropteroyltri-L-glutamate:L-homocysteine S-methyltransferase, EC 2.1.1.14
   homocysteine zwitterion + 5-methyltetrahydropteroyltri-L-glutamate(4-) <-> tetrahydropteroyltri-L-glutamate(4-) + L-methionine zwitterion  (intracellular)
   Genes: met26 [SPAC9_09]
   KEGG R04405

16. R07396, EC 2.6.1.2, 2.6.1.42, 2.6.1.5, 2.6.1.57, 2.6.1.6, 2.6.1.73
   4-methylthio-2-oxobutanoate + L-glutamate <-> 2-oxoglutarate + L-methionine zwitterion  (intracellular)
   Genes: SPOM_SPAC56E4.03 [SPAC56E4_03] or SPOM_SPBC1773.13 [SPBC1773_13] or SPOM_SPCC569.07 [SPCC569_07]
   KEGG R07396

17. L-cysteate:2-oxoglutarate aminotransferase, EC 2.6.1.1
   2-oxoglutarate + L-cysteate(1-) <-> 3-sulfonatopyruvate(2-) + L-glutamate  (intracellular)
   Genes: caa1 [SPAC10F6_13c] or maa1 [SPBC725_01]
   KEGG R02433

18. 3-sulfino-L-alanine:2-oxoglutarate aminotransferase, EC 2.6.1.-, 2.6.1.1
   2-oxoglutarate + 3-sulfino-L-alanine <-> 3-sulfinyl-pyruvate + L-glutamate  (intracellular)
   Genes: caa1 [SPAC10F6_13c] or maa1 [SPBC725_01]
   KEGG R02619

19. L-Cysteine:2-oxoglutarate aminotransferase, EC 2.6.1.1, 2.6.1.3
   2-oxoglutarate + L-cysteine zwitterion <-> 3-mercaptopyruvate + L-glutamate  (intracellular)
   Genes: caa1 [SPAC10F6_13c] or maa1 [SPBC725_01]
   KEGG R00895

20. 3-Mercaptopyruvate:cyanide sulfurtransferase, EC 2.8.1.2
   pyruvate + trioxidosulfanidosulfate(1-) <-> 3-mercaptopyruvate + HSO(3)(-)  (intracellular)
   Genes: tum1 [SPCC4B3_01]
   KEGG R03105

21. L-cysteine:2-oxoglutarate aminotransferase, EC 2.6.1.1
   2-oxoglutarate + L-cysteine zwitterion <-> 3-mercaptopyruvate + glutamate(1-)  (intracellular)
   Genes: caa1 [SPAC10F6_13c] or maa1 [SPBC725_01]
   KEGG R00896

22. O-acetyl-L-homoserine acetate-lyase (L-homocysteine forming), EC 2.5.1.49
   H(+) + thioredoxin + trioxidosulfanidosulfate(1-) + O-acetyl-L-homoserine zwitterion <-> homocysteine zwitterion + thioredoxin disulfide + acetate + HSO(3)(-)  (intracellular)
   Genes: SPOM_SPAC23A1.14C [SPAC23A1_14c] or met3 [SPBC15D4_09c] or met17 [SPBC428_11]
   KEGG R02026

23. O3-acetyl-L-serine:hydrogen-sulfide 2-amino-2-carboxyethyltransferase, EC 2.5.1.47, 2.5.1.49, 2.5.1.65, 4.2.99.8
   acetate + L-cysteine zwitterion <-> O-acetyl-L-serine zwitterion + hydrogen sulfide  (intracellular)
   Genes: cys12 [SPAC3A12_17c] or cys11 [SPBC36_04]
   KEGG R00897

24. O4-succinyl-L-homoserine:hydrogen sulfide S-(3-amino-3-carboxypropyl)transferase, EC 2.5.1.-, 2.5.1.48, 4.2.99.9
   O-succinyl-L-homoserinate(1-) + hydrogen sulfide <-> homocysteine zwitterion + succinate(2-)  (intracellular)
   Genes: SPOM_SPAC23A1.14C [SPAC23A1_14c] or met3 [SPBC15D4_09c]
   KEGG R01288

25. S-Adenosyl-L-homocysteine hydrolase, EC 3.3.1.1
   S-adenosyl-L-homocysteine + H2O <-> homocysteine zwitterion + adenosine  (intracellular)
   Genes: SPOM_SPBC8D2.18C [SPBC8D2_18c]
   KEGG R00192

26. O-acetyl-L-homoserine:hydrogen sulfide S-(3-amino-3-carboxypropyl)transferase, EC 2.5.1.49, 4.2.99.10, 4.2.99.8
   O-acetyl-L-homoserine zwitterion + hydrogen sulfide <-> homocysteine zwitterion + acetate  (intracellular)
   Genes: met17 [SPBC428_11] or SPOM_SPAC23A1.14C [SPAC23A1_14c] or met3 [SPBC15D4_09c]
   KEGG R01287

27. O-Acetyl-L-homoserine succinate-lyase (adding cysteine), EC 2.5.1.48, 2.5.1.49, 4.2.99.9
   H(+) + acetate + L-cystathionine dizwitterion <-> L-cysteine zwitterion + O-acetyl-L-homoserine zwitterion  (intracellular)
   Genes: SPOM_SPAC23A1.14C [SPAC23A1_14c] or met3 [SPBC15D4_09c]
   KEGG R03217

28. L-Cysteine hydrogen-sulfide-lyase (deaminating; pyruvate-forming), EC 4.1.99.1, 4.4.1.1, 4.4.1.8
   H2O + L-cysteine zwitterion <-> H(+) + NH4(+) + pyruvate + hydrogen sulfide  (intracellular)
   Genes: cbl1 [SPCC11E10_01]
   KEGG R00782

29. L-Cystine L-Cysteine-lyase (deaminating), EC 4.4.1.1, 4.4.1.8
   H2O + L-cystine zwitterion <-> NH4(+) + pyruvate + 3-disulfanyl-L-alanine zwitterion  (intracellular)
   Genes: cbl1 [SPCC11E10_01]
   KEGG R02408

30. O-Succinyl-L-homoserine succinate-lyase (deaminating; 2-oxobutanoate-forming), EC 2.5.1.48, 4.2.99.9
   H(+) + H2O + O-succinyl-L-homoserinate(1-) <-> 2 H(+) + NH4(+) + 2-oxobutanoate + succinate(2-)  (intracellular)
   Genes: SPOM_SPAC23A1.14C [SPAC23A1_14c] or met3 [SPBC15D4_09c]
   KEGG R00999

31. L-Methionine:oxygen oxidoreductase (deaminating), EC 1.4.3.2
   H2O + dioxygen + L-methionine zwitterion <-> NH4(+) + hydrogen peroxide + 4-methylthio-2-oxobutanoate  (intracellular)
   Genes: SPOM_SPAC56E4.03 [SPAC56E4_03] or SPOM_SPBC1773.13 [SPBC1773_13] or SPOM_SPCC569.07 [SPCC569_07]
   KEGG R00648

32. 1,2-dihydroxy-5-(methylthio)pent-1-en-3-one:oxygen oxidoreductase (formate-forming), EC 1.13.11.54
   H(+) + 4-methylthio-2-oxobutanoate + formate <-> dioxygen + 1,2-dihydroxy-3-keto-5-methylthiopentene  (intracellular)
   Genes: adi1 [SPBC887_01]
   KEGG R07364

33. 1,2-dihydroxy-5-(methylthio)pent-1-en-3-one:oxygen oxidoreductase (formate- and CO-forming), EC 1.13.11.53
   H(+) + dioxygen + 1,2-dihydroxy-3-keto-5-methylthiopentene <-> H(+) + 3-(methylthio)propionate + carbon monoxide(1+) + formate  (intracellular)
   Genes: adi1 [SPBC887_01]
   KEGG R07363

34. 2-hydroxy-5-(methylthio)-3-oxopent-1-enyl phosphate phosphohydrolase, EC 3.1.3.77, 3.1.3.87
   H2O + 5-(methylsulfanyl)-2,3-dioxopentyl phosphate(2-) <-> H(+) + 1,2-dihydroxy-3-keto-5-methylthiopentene + phosphate  (intracellular)
   Genes: utr4 [SPAC644_08]
   KEGG R07394, R07395

35. O-Succinyl-L-homoserine succinate-lyase (adding cysteine), EC 2.5.1.48, 4.2.99.9
   H(+) + succinate(2-) + L-cystathionine dizwitterion <-> L-cysteine zwitterion + O-succinyl-L-homoserinate(1-)  (intracellular)
   Genes: SPOM_SPAC23A1.14C [SPAC23A1_14c] or met3 [SPBC15D4_09c]
   KEGG R03260

36. S-Adenosyl-L-methionine:L-homocysteine S-methyltransferase, EC 2.1.1.-, 2.1.1.10
   H(+) + S-adenosyl-L-homocysteine + L-methionine zwitterion <-> homocysteine zwitterion + S-adenosyl-L-methionine  (intracellular)
   Genes: met26 [SPAC9_09]
   KEGG R00650

37. ATP:L-methionine S-adenosyltransferase, EC 2.5.1.6
   H2O + ATP + L-methionine zwitterion <-> diphosphate(3-) + S-adenosyl-L-methionine + phosphate  (intracellular)
   Genes: sam1 [SPBC14F5_05c]
   KEGG R00177

38. 5-Methyltetrahydrofolate:L-homocysteine S-methyltransferase, EC 2.1.1.13, 2.1.1.14
   L-methionine zwitterion + (6S)-5,6,7,8-tetrahydrofolate <-> homocysteine zwitterion + 5-methyltetrahydrofolate(2-)  (intracellular)
   Genes: met26 [SPAC9_09]
   KEGG R00946

39. Trimethylaminoacetate:L-homosysteine S-methyltransferase, EC 2.1.1.5
   homocysteine zwitterion + betaine <-> N,N-dimethylglycine zwitterion + L-methionine zwitterion  (intracellular)
   Genes: met26 [SPAC9_09]
   KEGG R02821

Subsystem: Cysteine and methionine metabolism